Phosphatidylcholine Biosynthesis PC(24:0/18:3(9Z,12Z,15Z)) (SMP0166782, PW168451)

Organism: Rattus norvegicus
Category: Metabolite Pathway / Metabolic
Propagated by homology from PW015879

Description
Phosphatidylcholines (PC) are a class of phospholipids that incorporate a phosphocholine headgroup into a diacylglycerol backbone. They are the most abundant phospholipid in eukaryotic cell membranes and has both structural and signalling roles. In eukaryotes, there exist two phosphatidylcholine biosynthesis pathways: the Kennedy pathway and the methylation pathway. The Kennedy pathway begins with the direct phosphorylation of free choline into phosphocholine followed by conversion into CDP-choline and subsequently phosphatidylcholine. It is the major synthesis route in animals. The methylation pathway involves the 3 successive methylations of phosphatidylethanolamine to form phosphatidylcholine. The first reaction of the Kennedy pathway involves the cytosol-localized enzyme choline/ethanolamine kinase catalyzing the conversion of choline into phosphocholine. Second, choline-phosphate cytidylyltransferase, localized to the endoplasmic reticulum membrane, catalyzes the conversion of phosphocholine to CDP-choline. Last, choline/ethanolaminephosphotransferase catalyzes phosphatidylcholine biosynthesis from CDP-choline. It requires either magnesium or manganese ions as cofactors. A parallel Kennedy pathway forms phosphatidylethanolamine from ethanolamine - the only difference being a different enzyme, ethanolamine-phosphate cytidylyltransferase, catalyzing the second step. Phosphatidylethanolamine is also synthesized from phosphatidylserine in the mitochondrial membrane by phosphatidylserine decarboxylase. Phosphatidylethanolamine funnels into the methylation pathway in which phosphatidylethanolamine N-methyltransferase (PEMT) then catalyzes three sequential N-methylation steps to convert phosphatidylethanolamine to phosphatidylcholine. PEMT uses S-adenosyl-L-methionine as a methyl donor.

Reactions among these elements
1. Ethanolamine + Adenosine triphosphate => O-Phosphoethanolamine + Adenosine diphosphate + Hydrogen Ion; catalysed by Choline/ethanolamine kinase (Chka)
2. Cytidine triphosphate + O-Phosphoethanolamine => Pyrophosphate + CDP-ethanolamine; catalysed by Ethanolamine-phosphate cytidylyltransferase (Pcyt2)
3. CDP-ethanolamine + DG(24:0/18:3(9Z,12Z,15Z)/0:0) => Cytidine monophosphate + PE(24:0/18:3(9Z,12Z,15Z)); catalysed by Choline/ethanolaminephosphotransferase
4. S-Adenosylmethionine + PE(24:0/18:3(9Z,12Z,15Z)) => S-Adenosylhomocysteine + PE-NMe(24:0/18:3(9Z,12Z,15Z)); catalysed by Phosphatidylethanolamine N-methyltransferase
5. PE-NMe(24:0/18:3(9Z,12Z,15Z)) + S-Adenosylmethionine => PE-NMe2(24:0/18:3(9Z,12Z,15Z)) + S-Adenosylhomocysteine; catalysed by Phosphatidylethanolamine N-methyltransferase
6. S-Adenosylmethionine + PE-NMe2(24:0/18:3(9Z,12Z,15Z)) => S-Adenosylhomocysteine + PC(24:0/18:3(9Z,12Z,15Z)); catalysed by Phosphatidylethanolamine N-methyltransferase
7. Choline + Adenosine triphosphate => Phosphorylcholine + Adenosine diphosphate; catalysed by Choline/ethanolamine kinase (Chka)
8. Phosphorylcholine + Cytidine triphosphate + Hydrogen Ion => CDP-Choline + Pyrophosphate; catalysed by Choline-phosphate cytidylyltransferase (Pcyt1a)
9. CDP-Choline + DG(24:0/18:3(9Z,12Z,15Z)/0:0) => Cytidine monophosphate + Hydrogen Ion + PC(24:0/18:3(9Z,12Z,15Z)); catalysed by Choline/ethanolaminephosphotransferase
10. Phosphorylcholine => CDP-Choline; catalysed by Choline-phosphate cytidylyltransferase A (Pcyt2)
11. PS(24:0/18:3(9Z,12Z,15Z)) => PE(24:0/18:3(9Z,12Z,15Z)) + Carbon dioxide; catalysed by Phosphatidylserine decarboxylase

Proteins
Ethanolamine-phosphate cytidylyltransferase (Pcyt2, Q6AZ30); Ethanolamine-phosphate cytidylyltransferase (Pcyt2, O88637); Phosphatidylethanolamine N-methyltransferase (Pemt, Q08388); Phosphatidylethanolamine N-methyltransferase (Pemt, Q5BK89); Choline-phosphate cytidylyltransferase; Choline/ethanolamine kinase; Choline/EthanolaminePhosphoTransferase

Genes in the diagram
Pcyt1b, Etnk2, Selenoi, Pisd

Metabolites
Adenosine diphosphate; Adenosine triphosphate; Carbon dioxide; CDP-Choline; CDP-ethanolamine; Choline; Cytidine monophosphate; Cytidine triphosphate; DG(24:0/18:3(9Z,12Z,15Z)/0:0); Ethanolamine; Hydrogen Ion; O-Phosphoethanolamine; PC(24:0/18:3(9Z,12Z,15Z)); PE(24:0/18:3(9Z,12Z,15Z)); PE-NMe(24:0/18:3(9Z,12Z,15Z)); PE-NMe2(24:0/18:3(9Z,12Z,15Z)); Phosphorylcholine; PS(24:0/18:3(9Z,12Z,15Z)); Pyrophosphate; S-Adenosylhomocysteine; S-Adenosylmethionine

References
PMID 10493918, PMID 15489334, PMID 22673903, PMID 15057822, PMID 15632090